# Glycerolipid metabolism - Desulfuromonas sp. AOP6
KEGG pathway dep00561
Organism: Desulfuromonas sp. AOP6 (Prokaryotes > Bacteria > Thermodesulfobacteriota > Desulfuromonas)
The steps and any description are KEGG's general ones. This genome's genes are matched to them by orthology.
Class: Metabolism > Lipid metabolism

Reactions
  1-Acyl-sn-glycerol 3-phosphate => Phosphatidate. Phosphatidate + CoA <=> 1-Acyl-sn-glycerol 3-phosphate + Acyl-CoA (R02241, EC 2.3.1.51). Catalysed by 1-acyl-sn-glycerol-3-phosphate acyltransferase: AOP6_0590, AOP6_1569.
  Glycerol => sn-Glycerol 3-phosphate. ATP + Glycerol <=> ADP + sn-Glycerol 3-phosphate (R00847, EC 2.7.1.30). Catalysed by glycerol kinase: glpK2 (AOP6_0738).
  Acyl phosphate + sn-Glycerol 3-phosphate => 1-Acyl-sn-glycerol 3-phosphate. Acyl phosphate + sn-Glycerol 3-phosphate <=> 1-Acyl-sn-glycerol 3-phosphate + Orthophosphate (R12241, EC 2.3.1.275). Catalysed by acyl phosphate:glycerol-3-phosphate acyltransferase: plsY (AOP6_0265).
  1,2-Diacyl-sn-glycerol => Phosphatidate. ATP + 1,2-Diacyl-sn-glycerol <=> ADP + Phosphatidate (R02240, EC 2.7.1.107). Catalysed by diacylglycerol kinase (ATP): AOP6_1919.
  D-Glycerate => 2-Phospho-D-glycerate. D-Glycerate + ATP <=> 2-Phospho-D-glycerate + ADP (R08572, EC 2.7.1.165). Catalysed by glycerate 2-kinase: AOP6_2422.
  Acyl-[acyl-carrier protein] => Acyl phosphate. Acyl-[acyl-carrier protein] + Orthophosphate <=> Acyl phosphate + Acyl-carrier protein (R12240, EC 2.3.1.274). Catalysed by phosphate acyltransferase: plsX (AOP6_1605).
